Aminosugar metabolism in Lachnoclostridium nov ERR1203939
Subsystem of AGORA2 Lachnoclostridium nov ERR1203939, a genome-scale metabolic model of Lachnoclostridium nov ERR1203939, version 2.01. It holds 13 reactions and 13 genes.
Reactions are grouped by the subsystem they have in other AGORA2 strains.

1. N-Acetylneuraminate lyase, EC 4.1.3.3
   N-acetylneuraminate -> N-acetyl-D-mannosamine + Pyruvate  (cytoplasm)
   Genes: ERR1203939.contigs.RAST.CDS.2041
   Rhea 23299; KEGG R01811; MetaNetX MNXR95296

2. N-Acetyl-D-Mannosamine Kinase, EC 2.7.1.60
   N-acetyl-D-mannosamine + ATP -> N-acetyl-D-mannosamine 6-phosphate(2-) + ADP + H+  (cytoplasm)
   Genes: ERR1203939.contigs.RAST.CDS.2037
   Rhea 25256; KEGG R02705; MetaNetX MNXR95805

3. N-acetylmannosamine 6-phosphate epimerase, EC 5.1.3.9
   N-acetyl-D-mannosamine 6-phosphate(2-) <-> N-acetyl-D-glucosamine 6-phosphate(2-)  (cytoplasm)
   Genes: ERR1203939.contigs.RAST.CDS.2042
   MetaNetX MNXR81674

4. N-Acetylglucosamine-6-Phosphate Deacetylase, EC 3.5.1.25
   N-acetyl-D-glucosamine 6-phosphate(2-) + H2O -> Acetate + D-Glucosamine 6-phosphate  (cytoplasm)
   Genes: ERR1203939.contigs.RAST.CDS.2035
   Rhea 22939; KEGG R02059; MetaNetX MNXR95528

5. Glucosamine-6-Phosphate Deaminase, EC 3.5.99.6
   D-Glucosamine 6-phosphate + H2O -> D-Fructose 6-phosphate + Ammonium  (cytoplasm)
   Genes: ERR1203939.contigs.RAST.CDS.240 or ERR1203939.contigs.RAST.CDS.2381
   Rhea 12175; KEGG R00765; MetaNetX MNXR99905

6. Glutamine-Fructose-6-Phosphate Transaminase, EC 2.6.1.16
   D-Fructose 6-phosphate + L-glutamine -> D-Glucosamine 6-phosphate + L-glutamate  (cytoplasm)
   Genes: ERR1203939.contigs.RAST.CDS.1500
   MetaNetX MNXR100107

7. UDP-N-acetyl-D-glucosamine 2-epimerase (Hydrolysis), EC 3.2.1.183, 5.1.3.14, 5.1.3.7
   H2O + UDP-N-acetyl-alpha-D-glucosamine(2-) <-> N-acetyl-D-mannosamine + H+ + UDP  (cytoplasm)
   Genes: ERR1203939.contigs.RAST.CDS.3689
   KEGG R00414; MetaNetX MNXR105025

8. UDP-N-Acetylglucosamine Diphosphorylase, EC 2.7.7.23
   N-Acetyl-D-glucosamine 1-phosphate + H+ + UTP -> Diphosphate + UDP-N-acetyl-alpha-D-glucosamine(2-)  (cytoplasm)
   Genes: ERR1203939.contigs.RAST.CDS.615 and unknown gene
   MetaNetX MNXR105033

9. UDP-N-acetylglucosamine 2-epimerase, EC 5.1.3.14
   UDP-N-acetyl-alpha-D-glucosamine(2-) <-> UDP-N-acetyl-D-mannosamine  (cytoplasm)
   Genes: ERR1203939.contigs.RAST.CDS.3689
   MetaNetX MNXR55976

10. beta-1,4-N-acetylmannosaminyltransferase, EC 2.4.1.187
   UDP-N-acetyl-D-mannosamine + Undecaprenyl diphospho N-acetyl-glucosamine <-> N-Acetyl-beta-D-mannosaminyl-1,4-N-acetyl-D- glucosaminyldiphosphoundecaprenol + H+ + UDP  (cytoplasm)
   MetaNetX MNXR71097

11. UDP-N-Acetylglucosamine 4-Epimerase, EC 5.1.3.7
   UDP-N-acetyl-alpha-D-glucosamine(2-) <-> UDP-N-acetyl-D-galactosamine(2-)  (cytoplasm)
   Genes: ERR1203939.contigs.RAST.CDS.7 or ERR1203939.contigs.RAST.CDS.247
   MetaNetX MNXR55978

12. UDP-N-acetylglucosamine 1-carboxyvinyltransferase (EC 2.5.1.7)
   Phosphoenolpyruvate + UDP-N-acetyl-alpha-D-glucosamine(2-) <-> phosphate + UDP-N-acetyl-3-O-(1-carboxyvinyl)-D-glucosamine  (cytoplasm)
   Genes: ERR1203939.contigs.RAST.CDS.3089
   MetaNetX MNXR55980

13. UDPgalactopyranose mutase, EC 5.4.99.9
   UDP-D-galactose(2-) -> UDP-D-galacto-1,4-furanose  (cytoplasm)
   Genes: ERR1203939.contigs.RAST.CDS.909
   MetaNetX MNXR55999